Alanine and aspartate metabolism in Staphylococcus aureus HI010B
Subsystem of AGORA2 Staphylococcus aureus HI010B, a genome-scale metabolic model of Staphylococcus aureus HI010B, version 2.01. It holds 8 reactions and 8 genes.

- L-alanine + H2O + NAD+ -> H+ + NADH + Ammonium + Pyruvate in the cytosol. L-alanine dehydrogenase (EC 1.4.1.1), encoded by 1156997.3.1394.peg or 1156997.3.1722.peg.
- L-alanine <-> D-alanine in the cytosol. Alanine Racemase (EC 5.1.1.1), encoded by 1156997.3.2071.peg. Rhea 20252; KEGG R00401; MetaNetX MNXR95693.
- 2 D-alanine + ATP -> ADP + D-Alanyl-D-alanine + H+ + phosphate in the cytosol. D-alanine--D-alanine ligase (EC 6.3.2.4), no gene assigned. MetaNetX MNXR614.
- N(omega)-(L-Arginino)succinate <-> L-arginine + Fumarate in the cytosol. Argininosuccinate Lyase (EC 4.3.2.1), encoded by 1156997.3.1923_25.peg or 1156997.3.907_26.peg. Rhea 24023; KEGG R01086; MetaNetX MNXR95948.
- L-aspartate + ATP + L-citrulline -> AMP + N(omega)-(L-Arginino)succinate + H+ + Diphosphate in the cytosol. Argininosuccinate Synthase (EC 6.3.4.5), encoded by 1156997.3.908_23.peg. Rhea 10935; KEGG R01954; MetaNetX MNXR95949.
- L-aspartate + ATP + L-glutamine + H2O -> AMP + L-asparagine + L-glutamate + H+ + Diphosphate in the cytosol. Asparagine Synthase (Glutamine-Hydrolysing) (EC 6.3.5.4), no gene assigned. Rhea 12231; KEGG R00578; MetaNetX MNXR96059.
- L-asparagine + H2O -> L-aspartate + Ammonium in the cytosol. L-Asparagine Amidohydrolase / Cyanoamino Acid Metabolism / Nitrogen Metabolism Ec:3.5.1.1 Ec:3.5.1.38, encoded by 1156997.3.1434_15.peg. MetaNetX MNXR81754.
- 2-Oxoglutarate + L-aspartate <-> L-glutamate + Oxaloacetate in the cytosol. Aspartate Transaminase (EC 2.6.1.1), encoded by 1156997.3.1952.peg. Rhea 21827; KEGG R00355; MetaNetX MNXR96079.

Genes: 1156997.3.1394.peg, 1156997.3.1722.peg, 1156997.3.2071.peg, 1156997.3.1923_25.peg, 1156997.3.907_26.peg, 1156997.3.908_23.peg, 1156997.3.1952.peg, 1156997.3.1434_15.peg